A KEGG organism pathway
Organism: Vibrio sp. dhg (Prokaryotes > Bacteria > other Gammaproteobacteria > Vibrio)
Derived from the reference map by orthology, which does not show that the pathway is active here.
Only part of this genome's gene assignments is listed here. (part 7 of 9)

Further reactions
  Guanosine 3'-diphosphate 5'-triphosphate <=> Guanosine 3',5'-bis(diphosphate). Guanosine 3'-diphosphate 5'-triphosphate + H2O <=> Guanosine 3',5'-bis(diphosphate) + Orthophosphate (R03409, EC 3.6.1.11, 3.6.1.40). Catalysed by exopolyphosphatase / guanosine-5'-triphosphate,3'-diphosphate pyrophosphatase: ppx (DBX26_02720), DBX26_15005.
  Guanosine 3',5'-bis(diphosphate) <=> GDP. Guanosine 3',5'-bis(diphosphate) + H2O <=> GDP + Diphosphate (R00336, EC 3.1.7.2). Catalysed by GTP diphosphokinase / guanosine-3',5'-bis(diphosphate) 3'-diphosphatase: DBX26_00550.
  GDP <=> GTP. GTP + Pyruvate <=> GDP + Phosphoenolpyruvate (R00430, EC 2.7.1.40). Catalysed by pyruvate kinase: DBX26_01610, pyk.
  GTP <=> 3',5'-Cyclic GMP. GTP <=> 3',5'-Cyclic GMP + Diphosphate (R00434, EC 4.6.1.1). Catalysed by adenylate cyclase, class 1: DBX26_14905.
  GMP <=> Guanosine. ATP + Guanosine <=> ADP + GMP (R01228, EC 2.7.1.73). Catalysed by inosine kinase: DBX26_05505, DBX26_16350.
  Guanine <=> GMP. GMP + Diphosphate <=> Guanine + 5-Phospho-alpha-D-ribose 1-diphosphate (R01229, EC 2.4.2.22, 2.4.2.8). Catalysed by hypoxanthine phosphoribosyltransferase: hpt (DBX26_12265), DBX26_18575; xanthine phosphoribosyltransferase: DBX26_03215.
  Xanthine <=> Xanthosine 5'-phosphate. Xanthosine 5'-phosphate + Diphosphate <=> Xanthine + 5-Phospho-alpha-D-ribose 1-diphosphate (R02142, EC 2.4.2.22, 2.4.2.8). Catalysed by hypoxanthine phosphoribosyltransferase: hpt, DBX26_18575; xanthine phosphoribosyltransferase: DBX26_03215.
  Xanthosine 5'-phosphate <=> Xanthosine. Xanthosine 5'-phosphate + H2O <=> Xanthosine + Orthophosphate (R02719, EC 3.1.3.5). Catalysed by 5'-nucleotidase: DBX26_16440; 5'/3'-nucleotidase: DBX26_12525; 5'-nucleotidase / UDP-sugar diphosphatase: ushA.
  Xanthosine <=> Xanthine. Xanthosine + Orthophosphate <=> Xanthine + alpha-D-Ribose 1-phosphate (R02297, EC 2.4.2.1). Catalysed by purine-nucleoside phosphorylase: deoD; purine/pyrimidine-nucleoside phosphorylase: DBX26_20905.
  dGTP <=> dGMP. dGTP + H2O <=> dGMP + Diphosphate (R01855, EC 3.6.1.-). Catalysed by XTP/dITP diphosphohydrolase: DBX26_12840.
  dGTP <=> Deoxyguanosine. dGTP + H2O <=> Deoxyguanosine + Triphosphate (R01856, EC 3.1.5.1). Catalysed by dGTPase: DBX26_04495.
  Deoxyguanosine <=> dGMP. dGMP + H2O <=> Deoxyguanosine + Orthophosphate (R01968, EC 3.1.3.5, 3.1.3.89). Catalysed by 5'-nucleotidase: DBX26_16440; 5'/3'-nucleotidase: DBX26_12525; 5'-deoxynucleotidase: DBX26_04500; 5'-nucleotidase / UDP-sugar diphosphatase: ushA.
  Deoxyguanosine <=> Guanine. Deoxyguanosine + Orthophosphate <=> Guanine + 2-Deoxy-D-ribose 1-phosphate (R01969, EC 2.4.2.1). Catalysed by purine-nucleoside phosphorylase: deoD.
  GTP <=> dGTP. GTP + Formate <=> dGTP + CO2 + H2O (R11633, EC 1.1.98.6). Catalysed by ribonucleoside-triphosphate reductase (formate): DBX26_16745.
  Dihydrofolate <=> Folate. Dihydrofolate + NAD+ <=> Folate + NADH + H+ (R02235, EC 1.5.1.3). Catalysed by dihydrofolate reductase: DBX26_01505.
  Folate <=> Tetrahydrofolate. Tetrahydrofolate + 2 NAD+ <=> Folate + 2 NADH + 2 H+ (R00937, EC 1.5.1.3). Catalysed by dihydrofolate reductase: DBX26_01505.
  Tetrahydrofolate <=> 10-Formyltetrahydrofolate. 10-Formyltetrahydrofolate + H2O <=> Formate + Tetrahydrofolate (R00944, EC 3.5.1.10). Catalysed by formyltetrahydrofolate deformylase: purU (DBX26_04180), purU (DBX26_23980).
  Folinic acid <=> 5,10-Methenyltetrahydrofolate. ATP + Folinic acid + H+ <=> ADP + Orthophosphate + 5,10-Methenyltetrahydrofolate (R02301, EC 6.3.3.2). Catalysed by 5-formyltetrahydrofolate cyclo-ligase: DBX26_12700.
  Tetrahydrofolate <=> 10-Formyltetrahydrofolate. L-Methionyl-tRNA + 10-Formyltetrahydrofolate <=> Tetrahydrofolate + N-Formylmethionyl-tRNA (R03940, EC 2.1.2.9). Catalysed by methionyl-tRNA formyltransferase: DBX26_15235.
  Tetrahydrofolate <=> 5,10-Methenyltetrahydrofolate. 5'-Phosphoribosylglycinamide + 5,10-Methenyltetrahydrofolate + H2O <=> 5'-Phosphoribosyl-N-formylglycinamide + Tetrahydrofolate (R04326, EC 2.1.2.2). Catalysed by phosphoribosylglycinamide formyltransferase 1: DBX26_10670.
  Folate <=> Tetrahydrofolate. Tetrahydrofolate + 2 NADP+ <=> Folate + 2 NADPH + 2 H+ (R00940, EC 1.5.1.3). Catalysed by dihydrofolate reductase: DBX26_01505.
  Dihydrofolate <=> Folate. Dihydrofolate + NADP+ <=> Folate + NADPH + H+ (R02236, EC 1.5.1.3). Catalysed by dihydrofolate reductase: DBX26_01505.
  L-Methionine <=> Methanethiol. O-Acetyl-L-homoserine + Methanethiol <=> L-Methionine + Acetate (R00651, EC 2.5.1.49). Catalysed by O-acetylhomoserine (thiol)-lyase: DBX26_02980.
  Thiosulfate <=> Sulfite. Thiosulfate + Cyanide ion <=> Sulfite + Thiocyanate (R01931, EC 2.8.1.1). Catalysed by thiosulfate/3-mercaptopyruvate sulfurtransferase: DBX26_19115; thiosulfate sulfurtransferase: DBX26_14745.
  P1,P4-Bis(5'-adenosyl)tetraphosphate <=> ADP. P1,P4-Bis(5'-adenosyl)tetraphosphate + H2O <=> 2 ADP (R00125, EC 3.6.1.41). Catalysed by bis(5'-nucleosyl)-tetraphosphatase (symmetrical): DBX26_01510.
  AMP <=> Adenine. AMP + H2O <=> Adenine + D-Ribose 5-phosphate (R00182, EC 3.2.2.4). Catalysed by pyrimidine/purine-5'-nucleotide nucleosidase: DBX26_03340.
  Adenosine <=> Adenine. Adenosine + Orthophosphate <=> Adenine + alpha-D-Ribose 1-phosphate (R01561, EC 2.4.2.1). Catalysed by purine-nucleoside phosphorylase: deoD; purine-nucleoside/S-methyl-5'-thioadenosine phosphorylase / adenosine deaminase: pgeF; purine/pyrimidine-nucleoside phosphorylase: DBX26_20905.
  AMP <=> Adenine. AMP + Diphosphate <=> Adenine + 5-Phospho-alpha-D-ribose 1-diphosphate (R00190, EC 2.4.2.7). Catalysed by adenine phosphoribosyltransferase: DBX26_10120.
  ATP <=> AMP. ATP + H2O <=> AMP + Diphosphate (R00087, EC 3.6.1.9). Catalysed by nucleoside triphosphate diphosphatase: DBX26_12565.
  ATP <=> 3',5'-Cyclic AMP. ATP <=> 3',5'-Cyclic AMP + Diphosphate (R00089, EC 4.6.1.1). Catalysed by adenylate cyclase, class 1: DBX26_14905.
  3',5'-Cyclic AMP <=> AMP. 3',5'-Cyclic AMP + H2O <=> AMP (R00191, EC 3.1.4.53). Catalysed by 3',5'-cyclic-AMP phosphodiesterase: DBX26_01985.
  dATP <=> dADP. dATP + Pyruvate <=> dADP + Phosphoenolpyruvate (R01138, EC 2.7.1.40). Catalysed by pyruvate kinase: DBX26_01610, pyk.
  dADP <=> dAMP. ATP + dAMP <=> ADP + dADP (R01547, EC 2.7.4.3). Catalysed by adenylate kinase: DBX26_03980.
  dAMP <=> Deoxyadenosine. dAMP + H2O <=> Deoxyadenosine + Orthophosphate (R02088, EC 3.1.3.5, 3.1.3.89). Catalysed by 5'-nucleotidase: DBX26_16440; 5'/3'-nucleotidase: DBX26_12525; 5'-deoxynucleotidase: DBX26_04500; 5'-nucleotidase / UDP-sugar diphosphatase: ushA.
  Deoxyadenosine <=> Deoxyinosine. Deoxyadenosine + H2O <=> Deoxyinosine + Ammonia (R02556, EC 3.5.4.4). Catalysed by adenosine deaminase: DBX26_00330.
  Deoxyadenosine <=> Adenine. Deoxyadenosine + Orthophosphate <=> Adenine + 2-Deoxy-D-ribose 1-phosphate (R02557, EC 2.4.2.1). Catalysed by purine-nucleoside phosphorylase: deoD.
  ATP <=> dATP. ATP + Formate <=> dATP + CO2 + H2O (R11634, EC 1.1.98.6). Catalysed by ribonucleoside-triphosphate reductase (formate): DBX26_16745.
  L-Methionine <=> L-Methionine S-oxide. L-Methionine + Thioredoxin disulfide + H2O <=> L-Methionine S-oxide + Thioredoxin (R02025, EC 1.8.4.14). Catalysed by L-methionine (R)-S-oxide reductase: DBX26_07695.
  Cob(I)yrinate a,c diamide <=> Adenosyl cobyrinate a,c diamide. Cob(I)yrinate a,c diamide + ATP <=> Adenosyl cobyrinate a,c diamide + Triphosphate (R05220, EC 2.5.1.17). Catalysed by cob(I)alamin adenosyltransferase: cobO.
  1-(5'-Phosphoribosyl)-5-amino-4-imidazolecarboxamide <=> 5-Amino-4-imidazolecarboxyamide. 1-(5'-Phosphoribosyl)-5-amino-4-imidazolecarboxamide + Diphosphate <=> 5-Amino-4-imidazolecarboxyamide + 5-Phospho-alpha-D-ribose 1-diphosphate (R04378, EC 2.4.2.7). Catalysed by adenine phosphoribosyltransferase: DBX26_10120.
  IMP <=> Inosine. ATP + Inosine <=> ADP + IMP (R01131, EC 2.7.1.73). Catalysed by inosine kinase: DBX26_05505, DBX26_16350.
  Hypoxanthine <=> Adenine. Adenine + H2O <=> Hypoxanthine + Ammonia (R01244, EC 3.5.4.2). Catalysed by adenine deaminase: DBX26_19530.
  Hypoxanthine <=> Deoxyinosine. Deoxyinosine + Orthophosphate <=> Hypoxanthine + 2-Deoxy-D-ribose 1-phosphate (R02748, EC 2.4.2.1). Catalysed by purine-nucleoside phosphorylase: deoD.
  IMP <=> Hypoxanthine. IMP + Diphosphate <=> Hypoxanthine + 5-Phospho-alpha-D-ribose 1-diphosphate (R01132, EC 2.4.2.8). Catalysed by hypoxanthine phosphoribosyltransferase: hpt, DBX26_18575.
  IMP <=> GMP. IMP + Ammonia + NADP+ <=> GMP + NADPH + H+ (R01134, EC 1.7.1.7). Catalysed by GMP reductase: DBX26_19060.
  Dimethylallyl diphosphate <=> tRNA containing 6-isopentenyladenosine. Dimethylallyl diphosphate + tRNA adenine <=> Diphosphate + tRNA containing 6-isopentenyladenosine (R01122, EC 2.5.1.75). Catalysed by tRNA dimethylallyltransferase: DBX26_14010.
  3-Methyl-2-oxobutanoic acid <=> L-Valine. L-Valine + Pyruvate <=> 3-Methyl-2-oxobutanoic acid + L-Alanine (R01215, EC 2.6.1.66). Catalysed by valine--pyruvate aminotransferase: DBX26_15495; alanine-synthesizing transaminase: DBX26_04505.
  3-Methyl-2-oxobutanoic acid <=> [Dihydrolipoyllysine-residue (2-methylpropanoyl)transferase] S-(2-methylpropanoyl)dihydrolipoyllysine. 3-Methyl-2-oxobutanoic acid + Enzyme N6-(lipoyl)lysine <=> [Dihydrolipoyllysine-residue (2-methylpropanoyl)transferase] S-(2-methylpropanoyl)dihydrolipoyllysine + CO2 (R01701, EC 1.2.4.4). Catalysed by 2-oxoisovalerate dehydrogenase E1 component subunit alpha: pdhA; 2-oxoisovalerate dehydrogenase E1 component subunit beta: DBX26_16110; 2-oxoisovalerate dehydrogenase E1 component: pdhA.
  2-Oxobutanoate <=> Propanoyl-CoA. 2-Oxobutanoate + CoA <=> Propanoyl-CoA + Formate (R06987, EC 2.3.1.54). Catalysed by formate C-acetyltransferase: pflB.
  2-Oxobutanoate <=> 2-(alpha-Hydroxypropyl)thiamine diphosphate. 2-Oxobutanoate + Thiamin diphosphate <=> 2-(alpha-Hydroxypropyl)thiamine diphosphate + CO2 (R10996, EC 1.2.4.4). Catalysed by 2-oxoisovalerate dehydrogenase E1 component subunit alpha: pdhA; 2-oxoisovalerate dehydrogenase E1 component subunit beta: DBX26_16110; 2-oxoisovalerate dehydrogenase E1 component: pdhA.
  2-(alpha-Hydroxypropyl)thiamine diphosphate <=> Enzyme N6-(S-propyldihydrolipoyl)lysine. 2-(alpha-Hydroxypropyl)thiamine diphosphate + Enzyme N6-(lipoyl)lysine <=> Enzyme N6-(S-propyldihydrolipoyl)lysine + Thiamin diphosphate (R10997, EC 1.2.4.4). Catalysed by 2-oxoisovalerate dehydrogenase E1 component subunit alpha: pdhA; 2-oxoisovalerate dehydrogenase E1 component subunit beta: DBX26_16110; 2-oxoisovalerate dehydrogenase E1 component: pdhA.
  (S)-3-Methyl-2-oxopentanoic acid <=> [Dihydrolipoyllysine-residue (2-methylpropanoyl)transferase] S-(2-methylbutanoyl)dihydrolipoyllysine. (S)-3-Methyl-2-oxopentanoic acid + Enzyme N6-(lipoyl)lysine <=> [Dihydrolipoyllysine-residue (2-methylpropanoyl)transferase] S-(2-methylbutanoyl)dihydrolipoyllysine + CO2 (R04225, EC 1.2.4.4). Catalysed by 2-oxoisovalerate dehydrogenase E1 component subunit alpha: pdhA; 2-oxoisovalerate dehydrogenase E1 component subunit beta: DBX26_16110; 2-oxoisovalerate dehydrogenase E1 component: pdhA.
  (S)-2-Methylbutanoyl-CoA <=> [Dihydrolipoyllysine-residue (2-methylpropanoyl)transferase] S-(2-methylbutanoyl)dihydrolipoyllysine. (S)-2-Methylbutanoyl-CoA + Enzyme N6-(dihydrolipoyl)lysine <=> CoA + [Dihydrolipoyllysine-residue (2-methylpropanoyl)transferase] S-(2-methylbutanoyl)dihydrolipoyllysine (R03174, EC 2.3.1.168). Catalysed by 2-oxoisovalerate dehydrogenase E2 component (dihydrolipoyl transacylase): DBX26_16105.
  D-Fructose <=> D-Fructose 6-phosphate. ATP + D-Fructose <=> ADP + D-Fructose 6-phosphate (R00760, EC 2.7.1.4). Catalysed by fructokinase: DBX26_06205.
  D-Fructose 1-phosphate <=> Glycerone phosphate. D-Fructose 1-phosphate <=> Glycerone phosphate + D-Glyceraldehyde (R02568, EC 4.1.2.13). Catalysed by fructose-bisphosphate aldolase, class II: DBX26_12735, kbaY.
  D-Fructose 1-phosphate <=> D-Fructose 1,6-bisphosphate. ATP + D-Fructose 1-phosphate <=> ADP + D-Fructose 1,6-bisphosphate (R13203, EC 2.7.1.56). Catalysed by 1-phosphofructokinase: pfkB (DBX26_16275).
  D-Fructose <=> D-Fructose 1-phosphate. Protein N(pi)-phospho-L-histidine + D-Fructose <=> Protein histidine + D-Fructose 1-phosphate (R03232, EC 2.7.1.202). Catalysed by fructose PTS system EIIBC or EIIC component: DBX26_16270.
  alpha-D-Glucose <=> beta-D-Glucose (R01602, EC 5.1.3.3). Catalysed by aldose 1-epimerase: galM, DBX26_22635.
  beta-D-Glucose <=> beta-D-Glucose 6-phosphate. ATP + beta-D-Glucose <=> ADP + beta-D-Glucose 6-phosphate (R01600, EC 2.7.1.2). Catalysed by glucokinase: DBX26_23760.
  alpha-D-Glucose 6-phosphate <=> alpha-D-Glucose. Protein N(pi)-phospho-L-histidine + D-Glucose <=> Protein histidine + alpha-D-Glucose 6-phosphate (R02738, EC 2.7.1.199). Catalysed by sugar PTS system EIIA component: DBX26_03845; glucose PTS system EIICB or EIICBA component: DBX26_09520; maltose/glucose PTS system EIICB component: DBX26_09530.
  CTP <=> CMP. CTP + H2O <=> CMP + Diphosphate (R00515, EC 3.6.1.9). Catalysed by nucleoside triphosphate diphosphatase: DBX26_12565.
  CMP <=> Cytosine. CMP + H2O <=> Cytosine + D-Ribose 5-phosphate (R00510, EC 3.2.2.10). Catalysed by pyrimidine/purine-5'-nucleotide nucleosidase: DBX26_03340.
  CMP <=> Cytidine. CMP + H2O <=> Cytidine + Orthophosphate (R00511, EC 3.1.3.5). Catalysed by 5'-nucleotidase: DBX26_16440; 5'/3'-nucleotidase: DBX26_12525; 5'-nucleotidase / UDP-sugar diphosphatase: ushA.
  Cytidine <=> Uridine. Cytidine + H2O <=> Uridine + Ammonia (R01878, EC 3.5.4.5). Catalysed by cytidine deaminase: DBX26_06245.
  Uracil <=> Cytosine. Cytosine + H2O <=> Uracil + Ammonia (R00974, EC 3.5.4.1). Catalysed by cytosine/creatinine deaminase: DBX26_20325.
  Cytidine <=> Cytosine. Cytidine + Orthophosphate <=> Cytosine + alpha-D-Ribose 1-phosphate (R02296, EC 2.4.2.2). Catalysed by purine/pyrimidine-nucleoside phosphorylase: DBX26_20905.
  CMP <=> Cytidine. ATP + Cytidine <=> ADP + CMP (R00513, EC 2.7.1.48). Catalysed by uridine kinase: DBX26_09640.
  CMP <=> Cytidine. UTP + Cytidine <=> UDP + CMP (R00516). Catalysed by uridine kinase: DBX26_09640.
  CMP <=> Cytidine. GTP + Cytidine <=> GDP + CMP (R00517, EC 2.7.1.48). Catalysed by uridine kinase: DBX26_09640.
  CMP <=> Cytidine. dATP + Cytidine <=> dADP + CMP (R01548). Catalysed by uridine kinase: DBX26_09640.
  CMP <=> Cytidine. dGTP + Cytidine <=> dGDP + CMP (R02091). Catalysed by uridine kinase: DBX26_09640.
  CMP <=> Cytidine. dCTP + Cytidine <=> dCDP + CMP (R02371). Catalysed by uridine kinase: DBX26_09640.
  CMP <=> Cytidine. dUTP + Cytidine <=> dUDP + CMP (R02372). Catalysed by uridine kinase: DBX26_09640.
  CDP <=> CMP. ATP + CMP <=> ADP + CDP (R00512, EC 2.7.4.25). Catalysed by CMP/dCMP kinase: DBX26_09450.
  dUDP <=> dUMP. ATP + dUMP <=> ADP + dUDP (R02098, EC 2.7.4.9). Catalysed by dTMP kinase: DBX26_09545.
  dUMP <=> dCMP. dCMP + H2O <=> dUMP + Ammonia (R01663, EC 3.5.4.12). Catalysed by dCMP deaminase: DBX26_19190.
  dUTP <=> UTP. UTP + Formate <=> dUTP + CO2 + H2O (R11635, EC 1.1.98.6). Catalysed by ribonucleoside-triphosphate reductase (formate): DBX26_16745.
  CTP <=> dCTP. CTP + Formate <=> dCTP + CO2 + H2O (R11636, EC 1.1.98.6). Catalysed by ribonucleoside-triphosphate reductase (formate): DBX26_16745.
  Glutaconyl-1-CoA <=> Crotonoyl-CoA. Glutaconyl-1-CoA <=> Crotonoyl-CoA + CO2 (R03028, EC 1.3.8.6, 7.2.4.5). Catalysed by carboxybiotin decarboxylase: DBX26_12410.
  D-Lysine <=> 6-Amino-2-oxohexanoate. D-Lysine + 2-Oxo acid <=> 6-Amino-2-oxohexanoate + D-Amino acid (R02851, EC 2.6.1.21). Catalysed by D-alanine transaminase: DBX26_23175.
  L-Serine <=> D-Serine (R00589, EC 5.1.1.10). Catalysed by amino-acid racemase: DBX26_08390.
  D-Serine <=> Pyruvate. D-Serine <=> Pyruvate + Ammonia (R00221, EC 4.3.1.18). Catalysed by D-serine dehydratase: DBX26_06010.
  L-Serine <=> Dehydroalanine. L-Serine <=> Dehydroalanine + H2O (R00590, EC 4.3.1.17). Catalysed by L-serine dehydratase: DBX26_08835, DBX26_20200, DBX26_23985.
  L-Serine <=> 5,10-Methylenetetrahydromethanopterin. L-Serine + 5,6,7,8-Tetrahydromethanopterin <=> 5,10-Methylenetetrahydromethanopterin + Glycine + H2O (R09099, EC 2.1.2.1). Catalysed by glycine hydroxymethyltransferase: glyA.
  D-Glycerate <=> 2-Hydroxy-3-oxopropanoate. D-Glycerate + NAD+ <=> 2-Hydroxy-3-oxopropanoate + NADH + H+ (R01745, EC 1.1.1.60). Catalysed by 2-hydroxy-3-oxopropionate reductase: DBX26_18145.
  D-Glycerate <=> 2-Hydroxy-3-oxopropanoate. D-Glycerate + NADP+ <=> 2-Hydroxy-3-oxopropanoate + NADPH + H+ (R01747, EC 1.1.1.60). Catalysed by 2-hydroxy-3-oxopropionate reductase: DBX26_18145.
  Chitin <=> N-Acetyl-D-glucosamine. Chitin + H2O <=> N-Acetyl-D-glucosamine + Chitin (R01206, EC 3.2.1.14). Catalysed by chitinase: DBX26_20910.
  Chitin <=> Chitobiose. Chitin + H2O <=> Chitobiose + Chitin (R02334, EC 3.2.1.14). Catalysed by chitinase: DBX26_20910.
  Chitobiose <=> N-Acetyl-D-glucosamine. Chitobiose + H2O <=> 2 N-Acetyl-D-glucosamine (R00022, EC 3.2.1.52). Catalysed by beta-N-acetylhexosaminidase: DBX26_02530; hexosaminidase: DBX26_08440, DBX26_12130.
  Chitobiose <=> N-Acetyl-alpha-D-glucosamine 1-phosphate. Chitobiose + Orthophosphate <=> N-Acetyl-D-glucosamine + N-Acetyl-alpha-D-glucosamine 1-phosphate (R09942, EC 2.4.1.280). Catalysed by N,N'-diacetylchitobiose phosphorylase: DBX26_12135.
  Uroporphyrinogen I <=> Coproporphyrinogen I. Uroporphyrinogen I <=> Coproporphyrinogen I + 4 CO2 (R04972, EC 4.1.1.37). Catalysed by uroporphyrinogen decarboxylase: DBX26_14500.
  Heme <=> Heme O. Heme + H2O + trans,trans-Farnesyl diphosphate <=> Heme O + Diphosphate (R07411, EC 2.5.1.141). Catalysed by heme o synthase: DBX26_15880, DBX26_23550.
  Heme O <=> Heme A. Heme O + H2O + 2 Acceptor <=> Heme A + 2 Reduced acceptor (R07412, EC 1.17.99.9). Catalysed by heme a synthase: DBX26_23545.
  Hydroxyproline <=> L-1-Pyrroline-3-hydroxy-5-carboxylate. Hydroxyproline + NAD+ <=> L-1-Pyrroline-3-hydroxy-5-carboxylate + NADH + H+ (R03291, EC 1.5.1.2). Catalysed by pyrroline-5-carboxylate reductase: DBX26_12820.
  Hydroxyproline <=> L-1-Pyrroline-3-hydroxy-5-carboxylate. Hydroxyproline + NADP+ <=> L-1-Pyrroline-3-hydroxy-5-carboxylate + NADPH + H+ (R03293, EC 1.5.1.2). Catalysed by pyrroline-5-carboxylate reductase: DBX26_12820.
  alpha-D-Ribose 1-phosphate <=> D-Ribose 5-phosphate (R01057, EC 5.4.2.2, 5.4.2.7). Catalysed by phosphoglucomutase: DBX26_04060; phosphopentomutase: DBX26_11350.
  UMP <=> UTP. UTP + H2O <=> UMP + Diphosphate (R00662, EC 3.6.1.9). Catalysed by nucleoside triphosphate diphosphatase: DBX26_12565.
  UMP <=> Uridine. UMP + H2O <=> Uridine + Orthophosphate (R00963, EC 3.1.3.5). Catalysed by 5'-nucleotidase: DBX26_16440; 5'/3'-nucleotidase: DBX26_12525; 5'-nucleotidase / UDP-sugar diphosphatase: ushA.
  UMP <=> Uracil. UMP + Diphosphate <=> Uracil + 5-Phospho-alpha-D-ribose 1-diphosphate (R00966, EC 2.4.2.9). Catalysed by uracil phosphoribosyltransferase: upp (DBX26_10660).
  UMP <=> Uridine. UTP + Uridine <=> UDP + UMP (R00967). Catalysed by uridine kinase: DBX26_09640.
  UMP <=> Uridine. GTP + Uridine <=> GDP + UMP (R00968, EC 2.7.1.48). Catalysed by uridine kinase: DBX26_09640.
  UMP <=> Uridine. ITP + Uridine <=> IDP + UMP (R00970). Catalysed by uridine kinase: DBX26_09640.
  UMP <=> Uridine. dGTP + Uridine <=> dGDP + UMP (R01880). Catalysed by uridine kinase: DBX26_09640.
  UMP <=> Uridine. dTTP + Uridine <=> dTDP + UMP (R02097). Catalysed by uridine kinase: DBX26_09640.
  UMP <=> Uridine. dCTP + Uridine <=> dCDP + UMP (R02327). Catalysed by uridine kinase: DBX26_09640.
  UMP <=> Uridine. dUTP + Uridine <=> dUDP + UMP (R02332). Catalysed by uridine kinase: DBX26_09640.
  UMP <=> Uracil. UMP + H2O <=> Uracil + D-Ribose 5-phosphate (R12955, EC 3.2.2.10). Catalysed by pyrimidine/purine-5'-nucleotide nucleosidase: DBX26_03340.
  Riboflavin <=> FMN. FMN + H2O <=> Riboflavin + Orthophosphate (R00548, EC 3.1.3.102). Catalysed by FMN hydrolase / 5-amino-6-(5-phospho-D-ribitylamino)uracil phosphatase: DBX26_14870.
  Thiamin diphosphate <=> Thiamin monophosphate. Thiamin diphosphate + H2O <=> Thiamin monophosphate + Orthophosphate (R00615, EC 3.6.1.-). Catalysed by ribosome biogenesis GTPase / thiamine phosphate phosphatase: DBX26_14100, rsgA.
  Thiamin diphosphate <=> Thiamin triphosphate. Thiamin diphosphate + ADP <=> Thiamin triphosphate + AMP (R11319, EC 2.7.4.3). Catalysed by adenylate kinase: DBX26_03980.
  Inositol 1-phosphate <=> myo-Inositol. Inositol 1-phosphate + H2O <=> myo-Inositol + Orthophosphate (R01185, EC 3.1.3.25). Catalysed by myo-inositol-1(or 4)-monophosphatase: DBX26_02815.
  myo-Inositol <=> 2,4,6/3,5-Pentahydroxycyclohexanone. myo-Inositol + NAD+ <=> 2,4,6/3,5-Pentahydroxycyclohexanone + NADH + H+ (R01183, EC 1.1.1.18). Catalysed by myo-inositol 2-dehydrogenase / D-chiro-inositol 1-dehydrogenase: DBX26_08495, DBX26_08580.
  2,4,6/3,5-Pentahydroxycyclohexanone <=> 3D-3,5/4-Trihydroxycyclohexane-1,2-dione. 2,4,6/3,5-Pentahydroxycyclohexanone <=> 3D-3,5/4-Trihydroxycyclohexane-1,2-dione + H2O (R02782, EC 4.2.1.44). Catalysed by inosose dehydratase: iolE (DBX26_08585).
  3D-3,5/4-Trihydroxycyclohexane-1,2-dione <=> 5-Deoxy-D-glucuronate. 3D-3,5/4-Trihydroxycyclohexane-1,2-dione + H2O <=> 5-Deoxy-D-glucuronate (R08603, EC 3.7.1.22). Catalysed by 3D-(3,5/4)-trihydroxycyclohexane-1,2-dione acylhydrolase (decyclizing): iolD (DBX26_08530).
  5-Deoxy-D-glucuronate <=> 2-Deoxy-5-keto-D-gluconic acid (R08503, EC 5.3.1.30). Catalysed by 5-deoxy-glucuronate isomerase: iolB (DBX26_08490).
  Menaquinone <=> Menaquinol. Menaquinone + H+ + NADH <=> Menaquinol + NAD+ (R02964, EC 1.6.5.2). Catalysed by NAD(P)H dehydrogenase (quinone): DBX26_10640; NAD(P)H dehydrogenase (quinone): DBX26_17025.
  3,4-Dihydroxybenzoate <=> 4-Carboxy-2-hydroxymuconate semialdehyde. 3,4-Dihydroxybenzoate + Oxygen <=> 4-Carboxy-2-hydroxymuconate semialdehyde (R01632, EC 1.13.11.8). Catalysed by protocatechuate 4,5-dioxygenase, alpha chain: DBX26_18380; protocatechuate 4,5-dioxygenase, beta chain: DBX26_18375.
  4-Hydroxybenzoate <=> 3,4-Dihydroxybenzoate. 4-Hydroxybenzoate + Oxygen + NADPH + H+ <=> 3,4-Dihydroxybenzoate + NADP+ + H2O (R01298, EC 1.14.13.2). Catalysed by p-hydroxybenzoate 3-monooxygenase: pobA (DBX26_18320).
  2-Polyprenyl-6-methoxy-1,4-benzoquinone <=> 2-Polyprenyl-3-methyl-6-methoxy-1,4-benzoquinone. 2-Polyprenyl-6-methoxy-1,4-benzoquinone + S-Adenosyl-L-methionine <=> 2-Polyprenyl-3-methyl-6-methoxy-1,4-benzoquinone + S-Adenosyl-L-homocysteine (R08774). Catalysed by demethylmenaquinone methyltransferase / 2-methoxy-6-polyprenyl-1,4-benzoquinol methylase: DBX26_00230.
  2-Polyprenyl-3-methyl-6-methoxy-1,4-benzoquinone <=> 2-Polyprenyl-3-methyl-5-hydroxy-6-methoxy-1,4-benzoquinone. 2-Polyprenyl-3-methyl-6-methoxy-1,4-benzoquinone + Reduced acceptor + Oxygen <=> 2-Polyprenyl-3-methyl-5-hydroxy-6-methoxy-1,4-benzoquinone + Acceptor + H2O (R08775, EC 1.14.13.-). Catalysed by 3-demethoxyubiquinol 3-hydroxylase: DBX26_03510.
  Links Ubiquinol and Ubiquinone. 2 Ubiquinol + Oxygen + 4 H+ <=> 2 Ubiquinone + 2 H2O + 4 H+ (R11325, EC 7.1.1.7). Catalysed by cytochrome bd ubiquinol oxidase subunit I: DBX26_05175; cytochrome bd ubiquinol oxidase subunit II: cydB (DBX26_05180).
  Links Ubiquinol and Ubiquinone. 2 Ubiquinol + Oxygen + 8 H+ <=> 2 Ubiquinone + 2 H2O + 8 H+ (R11335, EC 7.1.1.3). Catalysed by cytochrome o ubiquinol oxidase subunit II: cyoA (DBX26_15860); cytochrome o ubiquinol oxidase subunit I: cyoB (DBX26_15865).
  L-Aspartate 4-semialdehyde <=> Carboxynorspermidine. 1,3-Diaminopropane + L-Aspartate 4-semialdehyde + NADPH + H+ <=> Carboxynorspermidine + H2O + NADP+ (R09080, EC 1.5.1.43). Catalysed by carboxynorspermidine synthase: DBX26_09045.
  Carboxynorspermidine <=> Norspermidine. Carboxynorspermidine <=> Norspermidine + CO2 (R09082, EC 4.1.1.96). Catalysed by carboxynorspermidine decarboxylase: nspC (DBX26_09040).
  meso-2,6-Diaminoheptanedioate <=> UDP-N-acetylmuramoyl-L-alanyl-gamma-D-glutamyl-meso-2,6-diaminopimelate. ATP + UDP-N-acetylmuramoyl-L-alanyl-D-glutamate + meso-2,6-Diaminoheptanedioate <=> ADP + Orthophosphate + UDP-N-acetylmuramoyl-L-alanyl-gamma-D-glutamyl-meso-2,6-diaminopimelate (R02788, EC 6.3.2.13). Catalysed by UDP-N-acetylmuramoyl-L-alanyl-D-glutamate--2,6-diaminopimelate ligase: DBX26_02115.
  UDP-N-acetylmuramoyl-L-alanyl-gamma-D-glutamyl-meso-2,6-diaminopimelate <=> UDP-N-acetylmuramoyl-L-alanyl-D-glutamyl-6-carboxy-L-lysyl-D-alanyl-D-alanine. ATP + UDP-N-acetylmuramoyl-L-alanyl-gamma-D-glutamyl-meso-2,6-diaminopimelate + D-Alanyl-D-alanine <=> ADP + Orthophosphate + UDP-N-acetylmuramoyl-L-alanyl-D-glutamyl-6-carboxy-L-lysyl-D-alanyl-D-alanine (R04617, EC 6.3.2.10). Catalysed by UDP-N-acetylmuramoyl-tripeptide--D-alanyl-D-alanine ligase: murF (DBX26_02120).
  UDP-N-acetylmuramoyl-L-alanyl-D-glutamyl-6-carboxy-L-lysyl-D-alanyl-D-alanine <=> Undecaprenyl-diphospho-N-acetylmuramoyl-L-alanyl-D-glutamyl-meso-2,6-diaminopimeloyl-D-alanyl-D-alanine. UDP-N-acetylmuramoyl-L-alanyl-D-glutamyl-6-carboxy-L-lysyl-D-alanyl-D-alanine + di-trans,poly-cis-Undecaprenyl phosphate <=> UMP + Undecaprenyl-diphospho-N-acetylmuramoyl-L-alanyl-D-glutamyl-meso-2,6-diaminopimeloyl-D-alanyl-D-alanine (R05630, EC 2.7.8.13). Catalysed by phospho-N-acetylmuramoyl-pentapeptide-transferase: DBX26_02125.
  Undecaprenyl-diphospho-N-acetylmuramoyl-L-alanyl-D-glutamyl-meso-2,6-diaminopimeloyl-D-alanyl-D-alanine <=> Undecaprenyl-diphospho-N-acetylmuramoyl-(N-acetylglucosamine)-L-alanyl-D-glutamyl-meso-2,6-diaminopimeloyl-D-alanyl-D-alanine. Undecaprenyl-diphospho-N-acetylmuramoyl-L-alanyl-D-glutamyl-meso-2,6-diaminopimeloyl-D-alanyl-D-alanine + UDP-N-acetyl-alpha-D-glucosamine <=> Undecaprenyl-diphospho-N-acetylmuramoyl-(N-acetylglucosamine)-L-alanyl-D-glutamyl-meso-2,6-diaminopimeloyl-D-alanyl-D-alanine + UDP (R05032, EC 2.4.1.227). Catalysed by UDP-N-acetylglucosamine--N-acetylmuramyl-(pentapeptide) pyrophosphoryl-undecaprenol N-acetylglucosamine transferase: murG (DBX26_02140).
  UDP-glucose <=> D-Glucose 1-phosphate. UDP-glucose + H2O <=> UMP + D-Glucose 1-phosphate (R00287, EC 3.6.1.9). Catalysed by nucleoside triphosphate diphosphatase: DBX26_12565.
  Sucrose <=> D-Glucose + D-Fructose. Sucrose + H2O <=> D-Fructose + D-Glucose (R00801, EC 3.2.1.20, 3.2.1.26). Catalysed by alpha-glucosidase: DBX26_09690; beta-fructofuranosidase: DBX26_06200.
  D-Glucose <=> Sucrose. D-Glucose + Levan <=> Sucrose + Levan (R05140, EC 2.4.1.10). Catalysed by levansucrase: DBX26_21470.
  alpha,alpha'-Trehalose 6-phosphate <=> D-Glucose. H2O + alpha,alpha'-Trehalose 6-phosphate <=> D-Glucose + D-Glucose 6-phosphate (R00837, EC 3.2.1.122, 3.2.1.93). Catalysed by trehalose-6-phosphate hydrolase: treC (DBX26_03400); maltose-6'-phosphate glucosidase: DBX26_19790.
  UDP-glucose <=> Cellulose. UDP-glucose + Cellulose <=> UDP + Cellulose (R02889, EC 2.4.1.12). Catalysed by cellulose synthase (UDP-forming): DBX26_11500.
  Cellobiose <=> D-Glucose. Cellobiose + H2O <=> 2 D-Glucose (R00306, EC 3.2.1.21). Catalysed by beta-glucosidase: DBX26_23265.
  Cellodextrin <=> Cellobiose. Cellodextrin + (n-2) H2O <=> (n-2) D-Glucose + Cellobiose (R02887, EC 3.2.1.21). Catalysed by beta-glucosidase: DBX26_23265.
  beta-D-Glucoside <=> D-Glucose. beta-D-Glucoside + H2O <=> D-Glucose + ROH (R03527, EC 3.2.1.21). Catalysed by beta-glucosidase: DBX26_23265.
  D-Glucuronolactone <=> D-Glucarate. D-Glucuronolactone + NAD+ + 2 H2O <=> D-Glucarate + NADH + H+ (R02957, EC 1.2.1.3). Catalysed by aldehyde dehydrogenase (NAD+): DBX26_22280.
  D-Glucarate <=> 5-Dehydro-4-deoxy-D-glucarate. D-Glucarate <=> 5-Dehydro-4-deoxy-D-glucarate + H2O (R02752, EC 4.2.1.40). Catalysed by glucarate dehydratase: gudD (DBX26_18155).
  5-Dehydro-4-deoxy-D-glucarate <=> 2-Hydroxy-3-oxopropanoate. 5-Dehydro-4-deoxy-D-glucarate <=> Pyruvate + 2-Hydroxy-3-oxopropanoate (R02754, EC 4.1.2.20). Catalysed by 2-dehydro-3-deoxyglucarate aldolase: DBX26_18150.
  D-Glucarate <=> 2-Dehydro-3-deoxy-D-glucarate. D-Glucarate <=> 2-Dehydro-3-deoxy-D-glucarate + H2O (R08056, EC 4.2.1.40). Catalysed by glucarate dehydratase: gudD.
  L-Xylulose <=> L-Xylulose 1-phosphate. ATP + L-Xylulose <=> ADP + L-Xylulose 1-phosphate (R01902, EC 2.7.1.5). Catalysed by rhamnulokinase: rhaB (DBX26_03025).
  L-Xylulose 1-phosphate <=> Glycolaldehyde. L-Xylulose 1-phosphate <=> Glycerone phosphate + Glycolaldehyde (R01785, EC 4.1.2.19). Catalysed by rhamnulose-1-phosphate aldolase: DBX26_03015.
  L-Arabinose <=> L-Ribulose (R01761, EC 5.3.1.4). Catalysed by L-arabinose isomerase: DBX26_21325.
  O-Succinyl-L-homoserine <=> 2-Oxobutanoate. O-Succinyl-L-homoserine + H2O <=> 2-Oxobutanoate + Succinate + Ammonia (R00999, EC 2.5.1.48). Catalysed by cystathionine gamma-synthase: metB.
  O-Succinyl-L-homoserine <=> L-Homocysteine. O-Succinyl-L-homoserine + Hydrogen sulfide <=> L-Homocysteine + Succinate (R01288, EC 2.5.1.48). Catalysed by cystathionine gamma-synthase: metB.
  Indole-3-acetaldehyde <=> Indole-3-acetate. Indole-3-acetaldehyde + NAD+ + H2O <=> Indole-3-acetate + NADH + H+ (R02678, EC 1.2.1.3). Catalysed by aldehyde dehydrogenase (NAD+): DBX26_22280.
  (Indol-3-yl)acetamide <=> Indole-3-acetate. (Indol-3-yl)acetamide + H2O <=> Indole-3-acetate + Ammonia (R03096, EC 3.5.1.4). Catalysed by amidase: DBX26_06905.
  3-Indoleacetonitrile <=> Indole-3-acetate. 3-Indoleacetonitrile + 2 H2O <=> Indole-3-acetate + Ammonia (R03093, EC 3.5.5.1). Catalysed by nitrilase: DBX26_06685, DBX26_18205.
  3-Hydroxyanthranilate <=> Cinnavalininate. 2 3-Hydroxyanthranilate + 4 Oxygen <=> Cinnavalininate + 2 Superoxide + 2 Hydrogen peroxide + 2 H+ (R02670, EC 1.11.1.21). Catalysed by catalase-peroxidase: katG.
  Nicotinate D-ribonucleotide <=> Nicotinate. Nicotinate D-ribonucleotide + Diphosphate + ADP + Orthophosphate <=> Nicotinate + 5-Phospho-alpha-D-ribose 1-diphosphate + ATP + H2O + H+ (R01724, EC 6.3.4.21). Catalysed by nicotinate phosphoribosyltransferase: pncB (DBX26_20065).
  Nicotinate <=> Nicotinamide. Nicotinamide + H2O <=> Nicotinate + Ammonia (R01268, EC 3.5.1.19). Catalysed by nicotinamidase/pyrazinamidase: DBX26_20075.

Name of this pathway: Metabolic pathways - Vibrio sp. dhg
KEGG pathway vid01100
